# Peroxisome - Helicobacter pylori UM298
KEGG pathway hem04146
Organism: Helicobacter pylori UM298 (Prokaryotes > Bacteria > Campylobacterota > Helicobacter)
The steps and any description are KEGG's general ones. This genome's genes are matched to them by orthology.
Class: Cellular Processes > Transport and catabolism

Genes:
- K748_05380: isocitrate dehydrogenase [K00031; EC 1.1.1.42]
- K748_01680: catalase [K03781; EC 1.11.1.6]
- K748_01725: catalase [K03781; EC 1.11.1.6]
- K748_06970: superoxide dismutase [K04564; EC 1.15.1.1]
